A KEGG organism pathway
Organism: Bradyrhizobium sp. I71 (Prokaryotes > Bacteria > Alphaproteobacteria > Bradyrhizobium)
Derived from the reference map by orthology, which does not show that the pathway is active here.
Only part of this genome's gene assignments is listed here.

[Interactions and regulation (reference wiring, genes placed by orthology)]
FJV43_15425 [mcp] group (FJV43_15425 [mcp], FJV43_24540 [mcp], FJV43_27980 [mcp], FJV43_28335 [mcp]) activates FJV43_23860 [cheA].

[Genes]
fliG (FJV43_10655): flagellar motor switch protein FliG [K02410]
fliG (FJV43_10955): flagellar motor switch protein FliG [K02410]
fliN (FJV43_02120): flagellar motor switch protein FliN [K02417]
fliN (FJV43_10660): flagellar motor switch protein FliN [K02417]
fliN (FJV43_10965): flagellar motor switch protein FliN [K02417]
FJV43_15425: PAS domain-containing methyl-accepting chemotaxis protein [K03406]
FJV43_24540: methyl-accepting chemotaxis protein [K03406]
FJV43_27980: HAMP domain-containing protein [K03406]
FJV43_28335: methyl-accepting chemotaxis protein [K03406]
FJV43_23860: hybrid sensor histidine kinase/response regulator [K03407; EC 2.7.13.3]

Name of this pathway: Bacterial chemotaxis - Bradyrhizobium sp. I71
KEGG pathway brai02030
Class: Cellular Processes > Cell motility
